A KEGG organism pathway
Organism: Parazoarcus communis (Prokaryotes > Bacteria > Betaproteobacteria > Parazoarcus)
The steps and any description are KEGG's general ones. This genome's genes are matched to them by orthology.

Reaction sequence 1
(1) Pyruvate => (S)-2-Acetolactate. (S)-2-Acetolactate + CO2 <=> 2 Pyruvate (R00226, EC 2.2.1.6). Catalysed by acetolactate synthase I/II/III large subunit: ilvB (CEW83_00375), ilvB (CEW83_08975); acetolactate synthase I/III small subunit: CEW83_00380, CEW83_08980.
(2) (S)-2-Acetolactate <=> 3-Hydroxy-3-methyl-2-oxobutanoic acid (R05071, EC 1.1.1.86). Catalysed by ketol-acid reductoisomerase: CEW83_08985.
(3) 3-Hydroxy-3-methyl-2-oxobutanoic acid => (R)-2,3-Dihydroxy-3-methylbutanoate. (R)-2,3-Dihydroxy-3-methylbutanoate + NADP+ <=> 3-Hydroxy-3-methyl-2-oxobutanoic acid + NADPH + H+ (R04440, EC 1.1.1.86). Catalysed by ketol-acid reductoisomerase: CEW83_08985.
  Alternative to steps 2-3: (S)-2-Acetolactate => (R)-2,3-Dihydroxy-3-methylbutanoate. (R)-2,3-Dihydroxy-3-methylbutanoate + NADP+ <=> (S)-2-Acetolactate + NADPH + H+ (R04439, EC 1.1.1.86). Catalysed by ketol-acid reductoisomerase: CEW83_08985.
(4) (R)-2,3-Dihydroxy-3-methylbutanoate => 3-Methyl-2-oxobutanoic acid. (R)-2,3-Dihydroxy-3-methylbutanoate <=> 3-Methyl-2-oxobutanoic acid + H2O (R04441, EC 4.2.1.9). Catalysed by dihydroxy-acid dehydratase: CEW83_17635.
(5) 3-Methyl-2-oxobutanoic acid <=> L-Valine. L-Valine + 2-Oxoglutarate <=> 3-Methyl-2-oxobutanoic acid + L-Glutamate (R01214, EC 2.6.1.42). Catalysed by branched-chain amino acid aminotransferase: CEW83_10075, CEW83_14675.
(6) New starting compound: 2-Oxobutanoate => (S)-2-Aceto-2-hydroxybutanoate. Pyruvate + 2-Oxobutanoate <=> (S)-2-Aceto-2-hydroxybutanoate + CO2 (R08648, EC 2.2.1.6). Catalysed by acetolactate synthase I/II/III large subunit: ilvB; acetolactate synthase I/III small subunit: CEW83_00380, CEW83_08980.
(7) (S)-2-Aceto-2-hydroxybutanoate <=> (R)-3-Hydroxy-3-methyl-2-oxopentanoate (R05069, EC 1.1.1.86). Catalysed by ketol-acid reductoisomerase: CEW83_08985.
(8) (R)-3-Hydroxy-3-methyl-2-oxopentanoate => (R)-2,3-Dihydroxy-3-methylpentanoate. (R)-2,3-Dihydroxy-3-methylpentanoate + NADP+ <=> (R)-3-Hydroxy-3-methyl-2-oxopentanoate + NADPH + H+ (R05068, EC 1.1.1.86). Catalysed by ketol-acid reductoisomerase: CEW83_08985.
(9) (R)-2,3-Dihydroxy-3-methylpentanoate => (S)-3-Methyl-2-oxopentanoic acid. (R)-2,3-Dihydroxy-3-methylpentanoate <=> (S)-3-Methyl-2-oxopentanoic acid + H2O (R05070, EC 4.2.1.9). Catalysed by dihydroxy-acid dehydratase: CEW83_17635.
(10) (S)-3-Methyl-2-oxopentanoic acid <=> L-Isoleucine. L-Isoleucine + 2-Oxoglutarate <=> (S)-3-Methyl-2-oxopentanoic acid + L-Glutamate (R02199, EC 2.6.1.42). Catalysed by branched-chain amino acid aminotransferase: CEW83_10075, CEW83_14675.

Reaction sequence 2
(1) Oxaloacetate + Acetyl-CoA => Citrate. Citrate + CoA <=> Acetyl-CoA + H2O + Oxaloacetate (R00351, EC 2.3.3.1). Catalysed by citrate synthase: gltA (CEW83_01385).
(2) Citrate => Isocitrate. Citrate <=> cis-Aconitate + H2O (R01325, EC 4.2.1.3). Catalysed by aconitate hydratase 2 / 2-methylisocitrate dehydratase: acnB (CEW83_07885); aconitate hydratase A / 2-methylisocitrate dehydratase: acnA (CEW83_07890). Then: Isocitrate <=> cis-Aconitate + H2O (R01900, EC 4.2.1.3). Catalysed by aconitate hydratase 2 / 2-methylisocitrate dehydratase: acnB; aconitate hydratase A / 2-methylisocitrate dehydratase: acnA. Alternatively: Citrate <=> Isocitrate (R01324, EC 4.2.1.3). Catalysed by aconitate hydratase 2 / 2-methylisocitrate dehydratase: acnB; aconitate hydratase A / 2-methylisocitrate dehydratase: acnA.
(3) Isocitrate => 2-Oxoglutarate. Isocitrate + NADP+ <=> Oxalosuccinate + NADPH + H+ (R01899, EC 1.1.1.42). Catalysed by isocitrate dehydrogenase: CEW83_09615, CEW83_09790. Then: Oxalosuccinate <=> 2-Oxoglutarate + CO2 (R00268, EC 1.1.1.42). Catalysed by isocitrate dehydrogenase: CEW83_09615, CEW83_09790. Alternatively: Isocitrate + NADP+ <=> 2-Oxoglutarate + CO2 + NADPH + H+ (R00267, EC 1.1.1.42). Catalysed by isocitrate dehydrogenase: CEW83_09615, CEW83_09790.

Reaction sequence 3
(1) L-Glutamate => N-Acetyl-L-glutamate. Acetyl-CoA + L-Glutamate <=> CoA + N-Acetyl-L-glutamate (R00259, EC 2.3.1.1). Catalysed by glutamate N-acetyltransferase / amino-acid N-acetyltransferase: CEW83_18470; amino-acid N-acetyltransferase: CEW83_20645.
(2) N-Acetyl-L-glutamate => N-Acetyl-L-glutamate 5-phosphate. ATP + N-Acetyl-L-glutamate <=> ADP + N-Acetyl-L-glutamate 5-phosphate (R02649, EC 2.7.2.8). Catalysed by acetylglutamate kinase: argB (CEW83_18895).
(3) N-Acetyl-L-glutamate 5-phosphate => N-Acetyl-L-glutamate 5-semialdehyde. N-Acetyl-L-glutamate 5-semialdehyde + Orthophosphate + NADP+ <=> N-Acetyl-L-glutamate 5-phosphate + NADPH + H+ (R03443, EC 1.2.1.38). Catalysed by N-acetyl-gamma-glutamyl-phosphate reductase: argC (CEW83_03160).
(4) N-Acetyl-L-glutamate 5-semialdehyde => N-Acetylornithine. N-Acetylornithine + 2-Oxoglutarate <=> N-Acetyl-L-glutamate 5-semialdehyde + L-Glutamate (R02283, EC 2.6.1.11). Catalysed by acetylornithine/N-succinyldiaminopimelate aminotransferase: CEW83_02090, CEW83_08035.
(5) N-Acetylornithine => L-Ornithine. N-Acetylornithine + L-Glutamate <=> L-Ornithine + N-Acetyl-L-glutamate (R02282, EC 2.3.1.35). Catalysed by glutamate N-acetyltransferase / amino-acid N-acetyltransferase: CEW83_18470.

Reaction sequence 4
(1) 3-Methyl-2-oxobutanoic acid + Acetyl-CoA => alpha-Isopropylmalate. alpha-Isopropylmalate + CoA <=> Acetyl-CoA + 3-Methyl-2-oxobutanoic acid + H2O (R01213, EC 2.3.3.13). Catalysed by 2-isopropylmalate synthase: CEW83_09080, leuA (CEW83_14950).
(2) alpha-Isopropylmalate => (2R,3S)-3-Isopropylmalate. alpha-Isopropylmalate <=> 2-Isopropylmaleate + H2O (R03968, EC 4.2.1.33). Catalysed by 3-isopropylmalate/(R)-2-methylmalate dehydratase large subunit: leuC (CEW83_00400), leuC (CEW83_02920); 3-isopropylmalate/(R)-2-methylmalate dehydratase small subunit: leuD (CEW83_00405), leuD (CEW83_02925). Then: (2R,3S)-3-Isopropylmalate <=> 2-Isopropylmaleate + H2O (R04001, EC 4.2.1.33). Catalysed by 3-isopropylmalate/(R)-2-methylmalate dehydratase large subunit: leuC; 3-isopropylmalate/(R)-2-methylmalate dehydratase small subunit: leuD.
(3) (2R,3S)-3-Isopropylmalate => 4-Methyl-2-oxopentanoate. (2R,3S)-3-Isopropylmalate + NAD+ <=> (2S)-2-Isopropyl-3-oxosuccinate + NADH + H+ (R04426, EC 1.1.1.85). Catalysed by 3-isopropylmalate dehydrogenase: leuB (CEW83_00410). Then: 4-Methyl-2-oxopentanoate + CO2 <=> (2S)-2-Isopropyl-3-oxosuccinate (R01652). Non-enzymatic.

Reaction sequence 5
(1) Pyruvate + Thiamin diphosphate => 2-(alpha-Hydroxyethyl)thiamine diphosphate. Pyruvate + Thiamin diphosphate <=> 2-(alpha-Hydroxyethyl)thiamine diphosphate + CO2 (R00014, EC 1.2.4.1, 2.2.1.6). Catalysed by pyruvate dehydrogenase E1 component: aceE (CEW83_01815), aceE (CEW83_07750); acetolactate synthase I/II/III large subunit: ilvB; acetolactate synthase I/III small subunit: CEW83_00380, CEW83_08980.
(2) 2-(alpha-Hydroxyethyl)thiamine diphosphate + Enzyme N6-(lipoyl)lysine <=> [Dihydrolipoyllysine-residue acetyltransferase] S-acetyldihydrolipoyllysine + Thiamin diphosphate (R03270, EC 1.2.4.1). Catalysed by pyruvate dehydrogenase E1 component: aceE.
(3) [Dihydrolipoyllysine-residue acetyltransferase] S-acetyldihydrolipoyllysine => Acetyl-CoA + Enzyme N6-(dihydrolipoyl)lysine. Acetyl-CoA + Enzyme N6-(dihydrolipoyl)lysine <=> CoA + [Dihydrolipoyllysine-residue acetyltransferase] S-acetyldihydrolipoyllysine (R02569, EC 2.3.1.12). Catalysed by pyruvate dehydrogenase E2 component (dihydrolipoyllysine-residue acetyltransferase): aceF (CEW83_01810), aceF (CEW83_07755).
  Alternative to steps 1-3: Pyruvate => Acetyl-CoA. Pyruvate + CoA + NAD+ <=> Acetyl-CoA + CO2 + NADH + H+ (R00209, EC 1.2.1.104). Catalysed by pyruvate dehydrogenase E1 component: aceE; dihydrolipoyl dehydrogenase: lpdA (CEW83_01400), lpdA (CEW83_01820), lpdA (CEW83_07760); pyruvate dehydrogenase E2 component (dihydrolipoyllysine-residue acetyltransferase): aceF. Alternatively: 2 Reduced ferredoxin + Acetyl-CoA + CO2 + 2 H+ <=> 2 Oxidized ferredoxin + Pyruvate + CoA (R01196, EC 1.2.7.1). Catalysed by pyruvate-ferredoxin/flavodoxin oxidoreductase: nifJ (CEW83_02885). Alternatively: Pyruvate + CoA + Oxidized flavodoxin <=> Acetyl-CoA + CO2 + Reduced flavodoxin (R10866, EC 1.2.8.1). Catalysed by pyruvate-ferredoxin/flavodoxin oxidoreductase: nifJ.
(4) Enzyme N6-(dihydrolipoyl)lysine => Enzyme N6-(lipoyl)lysine. Enzyme N6-(dihydrolipoyl)lysine + NAD+ <=> Enzyme N6-(lipoyl)lysine + NADH + H+ (R07618, EC 1.8.1.4). Catalysed by dihydrolipoyl dehydrogenase: lpdA.

Reaction sequence 6 (genes listed for only part of it)
(1) Pyruvate => (R)-2-Methylmalate. Reaction R07399. No gene is listed for this step.
(2) (R)-2-Methylmalate => 2-Methylmaleate. (R)-2-Methylmalate <=> 2-Methylmaleate + H2O (R03896, EC 4.2.1.35). Catalysed by 3-isopropylmalate/(R)-2-methylmalate dehydratase large subunit: leuC; 3-isopropylmalate/(R)-2-methylmalate dehydratase small subunit: leuD.
(3) 2-Methylmaleate => D-erythro-3-Methylmalate. 2-Methylmaleate + H2O <=> D-erythro-3-Methylmalate (R03898, EC 4.2.1.35). Catalysed by 3-isopropylmalate/(R)-2-methylmalate dehydratase large subunit: leuC; 3-isopropylmalate/(R)-2-methylmalate dehydratase small subunit: leuD.
(4) D-erythro-3-Methylmalate => 2-Oxobutanoate. 2-Oxobutanoate + CO2 + NADH + H+ <=> D-erythro-3-Methylmalate + NAD+ (R00994, EC 1.1.1.85). Catalysed by 3-isopropylmalate dehydrogenase: leuB.

Further reactions
  L-Aspartate => 4-Phospho-L-aspartate. ATP + L-Aspartate <=> ADP + 4-Phospho-L-aspartate (R00480, EC 2.7.2.4). Catalysed by aspartate kinase: CEW83_14270.
  4-Phospho-L-aspartate => L-Aspartate 4-semialdehyde. L-Aspartate 4-semialdehyde + Orthophosphate + NADP+ <=> 4-Phospho-L-aspartate + NADPH + H+ (R02291, EC 1.2.1.11). Catalysed by aspartate-semialdehyde dehydrogenase: asd (CEW83_00415).
  2-Oxoglutarate <=> L-Glutamate. L-Alanine + 2-Oxoglutarate <=> Pyruvate + L-Glutamate (R00258, EC 2.6.1.2). Catalysed by alanine-synthesizing transaminase: CEW83_05900.
  2-Oxoglutarate => Succinyl-CoA. 2-Oxoglutarate + CoA + NAD+ <=> Succinyl-CoA + CO2 + NADH + H+ (R08549, EC 1.2.1.105). Catalysed by 2-oxoglutarate dehydrogenase E1 component: CEW83_01390; dihydrolipoyl dehydrogenase: lpdA; 2-oxoglutarate dehydrogenase E2 component (dihydrolipoamide succinyltransferase): CEW83_01395.
  2-Oxoadipate => Glutaryl-CoA. 2-Oxoadipate + CoA + NAD+ <=> Glutaryl-CoA + CO2 + NADH + H+ (R01933, EC 1.2.1.-). Catalysed by dihydrolipoyl dehydrogenase: lpdA; 2-oxoglutarate dehydrogenase E2 component (dihydrolipoamide succinyltransferase): CEW83_01395.
  3-Methyl-2-oxobutanoic acid => 2-Methylpropanoyl-CoA. 3-Methyl-2-oxobutanoic acid + CoA + NAD+ <=> 2-Methylpropanoyl-CoA + CO2 + NADH + H+ (R01210, EC 1.2.1.25). Catalysed by dihydrolipoyl dehydrogenase: lpdA.
  2-Oxobutanoate <=> (S)-2-Aminobutanoate. (S)-2-Aminobutanoate + 2-Oxoglutarate <=> 2-Oxobutanoate + L-Glutamate (R10991, EC 2.6.1.42). Catalysed by branched-chain amino acid aminotransferase: CEW83_10075, CEW83_14675.
  (S)-3-Methyl-2-oxopentanoic acid => (S)-2-Methylbutanoyl-CoA. (S)-3-Methyl-2-oxopentanoic acid + CoA + NAD+ <=> (S)-2-Methylbutanoyl-CoA + CO2 + NADH + H+ (R03171, EC 1.2.1.25). Catalysed by dihydrolipoyl dehydrogenase: lpdA.
  alpha-Isopropylmalate => (2R,3S)-3-Isopropylmalate. (2R,3S)-3-Isopropylmalate <=> alpha-Isopropylmalate (R10170, EC 4.2.1.33). Catalysed by 3-isopropylmalate/(R)-2-methylmalate dehydratase large subunit: leuC; 3-isopropylmalate/(R)-2-methylmalate dehydratase small subunit: leuD.
  (2R,3S)-3-Isopropylmalate => 4-Methyl-2-oxopentanoate. (2R,3S)-3-Isopropylmalate + NAD+ <=> 4-Methyl-2-oxopentanoate + CO2 + NADH + H+ (R10052, EC 1.1.1.85). Catalysed by 3-isopropylmalate dehydrogenase: leuB.
  4-Methyl-2-oxopentanoate <=> L-Leucine. L-Leucine + 2-Oxoglutarate <=> 4-Methyl-2-oxopentanoate + L-Glutamate (R01090, EC 2.6.1.42). Catalysed by branched-chain amino acid aminotransferase: CEW83_10075, CEW83_14675.
  4-Methyl-2-oxopentanoate => 3-Methylbutanoyl-CoA. 4-Methyl-2-oxopentanoate + CoA + NAD+ <=> 3-Methylbutanoyl-CoA + CO2 + NADH + H+ (R01651, EC 1.2.1.25). Catalysed by dihydrolipoyl dehydrogenase: lpdA.
  2-(2'-Methylthio)ethylmalic acid <=> 3-(2'-Methylthio)ethylmalic acid (R08620, EC 4.2.1.170). Catalysed by 3-isopropylmalate/(R)-2-methylmalate dehydratase large subunit: leuC.
  Links 2-Oxo-5-methylthiopentanoic acid and Homomethionine. 2-Oxo-5-methylthiopentanoic acid + L-Amino acid <=> Homomethionine + 2-Oxo acid (R08622, EC 2.6.1.-). Catalysed by branched-chain amino acid aminotransferase: CEW83_10075, CEW83_14675.
  2-(3'-Methylthio)propylmalic acid <=> 3-(3'-Methylthio)propylmalic acid (R08624, EC 4.2.1.170). Catalysed by 3-isopropylmalate/(R)-2-methylmalate dehydratase large subunit: leuC.
  Links 2-Oxo-6-methylthiohexanoic acid and Dihomomethionine. 2-Oxo-6-methylthiohexanoic acid + L-Amino acid <=> Dihomomethionine + 2-Oxo acid (R08626, EC 2.6.1.-). Catalysed by branched-chain amino acid aminotransferase: CEW83_10075, CEW83_14675.
  2-(4'-Methylthio)butylmalic acid <=> 3-(4'-Methylthio)butylmalic acid (R08628, EC 4.2.1.170). Catalysed by 3-isopropylmalate/(R)-2-methylmalate dehydratase large subunit: leuC.
  2-(5'-Methylthio)pentylmalic acid <=> 3-(5'-Methylthio)pentylmalic acid (R08634, EC 4.2.1.170). Catalysed by 3-isopropylmalate/(R)-2-methylmalate dehydratase large subunit: leuC.
  2-(6'-Methylthio)hexylmalic acid <=> 3-(6'-Methylthio)hexylmalic acid (R08641, EC 4.2.1.170). Catalysed by 3-isopropylmalate/(R)-2-methylmalate dehydratase large subunit: leuC.
  2-(7'-Methylthio)heptylmalic acid <=> 3-(7'-Methylthio)heptylmalic acid (R08645, EC 4.2.1.170). Catalysed by 3-isopropylmalate/(R)-2-methylmalate dehydratase large subunit: leuC.

The pathway described above: 2-Oxocarboxylic acid metabolism - Parazoarcus communis
KEGG pathway acom01210
Class: Pathway map

Modules complete in this genome
  Valine/isoleucine biosynthesis, pyruvate => valine / 2-oxobutanoate => isoleucine (M00019)
  Ornithine biosynthesis, glutamate => ornithine (M00028)
  Citrate cycle, first carbon oxidation, oxaloacetate => 2-oxoglutarate (M00010)
  Citrate cycle, second carbon oxidation, 2-oxoglutarate => oxaloacetate (M00011)
  Leucine biosynthesis, 2-oxoisovalerate => 2-oxoisocaproate (M00432)
  Pyruvate oxidation, pyruvate => acetyl-CoA (M00307)
